Pathway: Metabolic pathways - Pseudoalteromonas marina (part 7 of 7)
KEGG pathway pmaa01100
Organism: Pseudoalteromonas marina (Prokaryotes > Bacteria > other Gammaproteobacteria > Pseudoalteromonas)
The steps and any description are KEGG's general ones. This genome's genes are matched to them by orthology.

Further reactions
* D-Gal alpha 1->6D-Gal alpha 1->6D-Glucose <=> D-Galactose. D-Gal alpha 1->6D-Gal alpha 1->6D-Glucose + H2O <=> D-Galactose + Melibiose (R05549, EC 3.2.1.22). Catalysed by alpha-galactosidase: CPA52_01130.
* Raffinose <=> Stachyose. Stachyose + H2O <=> Raffinose + D-Galactose (R03634, EC 3.2.1.22). Catalysed by alpha-galactosidase: CPA52_01130.
* sn-Glycerol 3-phosphate <=> Glycerone phosphate. sn-Glycerol 3-phosphate + NAD+ <=> Glycerone phosphate + NADH + H+ (R00842, EC 1.1.1.94). Catalysed by glycerol-3-phosphate dehydrogenase (NAD(P)+): CPA52_01990.
* sn-Glycerol 3-phosphate <=> Glycerone phosphate. sn-Glycerol 3-phosphate + NADP+ <=> Glycerone phosphate + NADPH + H+ (R00844, EC 1.1.1.94). Catalysed by glycerol-3-phosphate dehydrogenase (NAD(P)+): CPA52_01990.
* sn-Glycerol 3-phosphate <=> Glycerol. ATP + Glycerol <=> ADP + sn-Glycerol 3-phosphate (R00847, EC 2.7.1.30). Catalysed by glycerol kinase: glpK (CPA52_01155).
* sn-Glycerol 3-phosphate <=> Glycerone phosphate. sn-Glycerol 3-phosphate + FAD <=> Glycerone phosphate + FADH2 (R00848, EC 1.1.5.3). Catalysed by glycerol-3-phosphate dehydrogenase: CPA52_01150.
* sn-Glycerol 3-phosphate <=> 1-Acyl-sn-glycerol 3-phosphate. Acyl phosphate + sn-Glycerol 3-phosphate <=> 1-Acyl-sn-glycerol 3-phosphate + Orthophosphate (R12241, EC 2.3.1.275). Catalysed by acyl phosphate:glycerol-3-phosphate acyltransferase: CPA52_03680.
* 1-Organyl-2-lyso-sn-glycero-3-phosphocholine <=> 1-Radyl-2-acyl-sn-glycero-3-phosphocholine. 1-Radyl-2-acyl-sn-glycero-3-phosphocholine + H2O <=> 1-Organyl-2-lyso-sn-glycero-3-phosphocholine + Carboxylate (R07387, EC 3.1.1.4). Catalysed by phospholipase A1/A2: CPA52_01040.
* 1,2-Diacyl-sn-glycerol <=> Phosphatidate. ATP + 1,2-Diacyl-sn-glycerol <=> ADP + Phosphatidate (R02240, EC 2.7.1.107). Catalysed by diacylglycerol kinase (ATP): CPA52_14655.
* 1-Aminocyclopropane-1-carboxylate <=> 2-Oxobutanoate. 1-Aminocyclopropane-1-carboxylate + H2O <=> 2-Oxobutanoate + Ammonia (R00997, EC 3.5.99.7). Catalysed by 1-aminocyclopropane-1-carboxylate deaminase: CPA52_14250.
* Lactosylceramide <=> Globotriaosylceramide. H2O + Globotriaosylceramide <=> D-Galactose + Lactosylceramide (R05961, EC 3.2.1.22). Catalysed by alpha-galactosidase: CPA52_01130.
* 4-Deoxy-L-threo-hex-4-enopyranuronate <=> 5-Dehydro-4-deoxy-D-glucuronate (R13196, EC 4.2.99.25). Catalysed by unsaturated pyranuronate lyase: CPA52_10495.
* CDP-diacylglycerol <=> Phosphatidylglycerophosphate. CDP-diacylglycerol + sn-Glycerol 3-phosphate <=> CMP + Phosphatidylglycerophosphate (R01801, EC 2.7.8.5). Catalysed by CDP-diacylglycerol---glycerol-3-phosphate 3-phosphatidyltransferase: pgsA (CPA52_05740).
* Phosphatidylglycerophosphate <=> Phosphatidylglycerol. Phosphatidylglycerophosphate + H2O <=> Phosphatidylglycerol + Orthophosphate (R02029, EC 3.1.3.27). Catalysed by phosphatidylglycerophosphatase A: CPA52_03450.
* D-Glucose 6-phosphate <=> D-Glucose. ATP + D-Glucose <=> ADP + D-Glucose 6-phosphate (R00299, EC 2.7.1.2). Catalysed by glucokinase: glk.
* D-Glucose 6-phosphate <=> D-Fructose 6-phosphate (R00771, EC 5.3.1.9). Catalysed by glucose-6-phosphate isomerase: CPA52_10115.
* Lactosylceramide <=> Glucosylceramide. Lactosylceramide + H2O <=> Glucosylceramide + D-Galactose (R03355, EC 3.2.1.23). Catalysed by beta-galactosidase: lacZ.
* Glutathione <=> Cys-Gly. Glutathione + H2O <=> Cys-Gly + L-Glutamate (R00494, EC 3.4.19.13). Catalysed by gamma-glutamyltranspeptidase / glutathione hydrolase: ggt (CPA52_08305), ggt (CPA52_11245).
* Cys-Gly <=> Glycine + L-Cysteine. Cys-Gly + H2O <=> L-Cysteine + Glycine (R00899, EC 3.4.11.1, 3.4.11.2, 3.4.11.23, 3.4.13.-). Catalysed by leucyl aminopeptidase: CPA52_03150, CPA52_03345, CPA52_07900; aminopeptidase N: CPA52_08840; dipeptidase D: CPA52_04245; PepB aminopeptidase: CPA52_12675.
* Glutathione <=> (5-L-Glutamyl)-L-amino acid. Glutathione + L-Amino acid <=> Cys-Gly + (5-L-Glutamyl)-L-amino acid (R01262, EC 2.3.2.2). Catalysed by gamma-glutamyltranspeptidase / glutathione hydrolase: ggt.
* (5-L-Glutamyl)-L-amino acid <=> 5-Oxoproline. (5-L-Glutamyl)-L-amino acid <=> 5-Oxoproline + L-Amino acid (R03749, EC 4.3.2.9). Catalysed by gamma-glutamylcyclotransferase: CPA52_01840.
* Glutathione <=> R-S-Glutathione. RX + Glutathione <=> Halide + R-S-Glutathione (R03522, EC 2.5.1.18). Catalysed by glutathione S-transferase: CPA52_11125, CPA52_13210.
* R-S-Glutathione <=> R-S-Cysteinylglycine. R-S-Glutathione + H2O <=> R-S-Cysteinylglycine + L-Glutamate (R03916, EC 2.3.2.2). Catalysed by gamma-glutamyltranspeptidase / glutathione hydrolase: ggt.
* R-S-Cysteinylglycine <=> S-Substituted L-cysteine. R-S-Cysteinylglycine + H2O <=> S-Substituted L-cysteine + Glycine (R04951, EC 3.4.11.1, 3.4.11.2, 3.4.11.23, 3.4.13.-). Catalysed by leucyl aminopeptidase: CPA52_03150, CPA52_03345, CPA52_07900; aminopeptidase N: CPA52_08840; dipeptidase D: CPA52_04245; PepB aminopeptidase: CPA52_12675.
* Glutathione disulfide <=> Glutathione. 2 Glutathione + NADP+ <=> Glutathione disulfide + NADPH + H+ (R00115, EC 1.8.1.7). Catalysed by glutathione reductase (NADPH): CPA52_14190.
* Glutathione disulfide <=> Glutathione. Hydrogen peroxide + 2 Glutathione <=> Glutathione disulfide + 2 H2O (R00274, EC 1.11.1.9). Catalysed by glutathione peroxidase: CPA52_06445, CPA52_13200, CPA52_15710.
* Glutathione disulfide <=> Glutathione. 2 Glutathione + ROOH <=> Glutathione disulfide + H2O + ROH (R12578, EC 1.11.1.27). Catalysed by glutathione-dependent peroxiredoxin: CPA52_11900; glutaredoxin/glutathione-dependent peroxiredoxin: CPA52_13845.
* 4-Hydroxy-2-oxoglutarate <=> Glyoxylate. 4-Hydroxy-2-oxoglutarate <=> Pyruvate + Glyoxylate (R00470, EC 4.1.3.42). Catalysed by 2-dehydro-3-deoxyphosphogluconate aldolase / (4S)-4-hydroxy-2-oxoglutarate aldolase: CPA52_07095, CPA52_07340, CPA52_10480.
* L-Asparagine <=> L-Aspartate. ATP + L-Aspartate + Ammonia <=> AMP + Diphosphate + L-Asparagine (R00483, EC 6.3.1.1). Catalysed by aspartate--ammonia ligase: CPA52_14700.
* L-Asparagine <=> L-Aspartate. L-Asparagine + H2O <=> L-Aspartate + Ammonia (R00485, EC 3.5.1.1). Catalysed by L-asparaginase: CPA52_07555; L-asparaginase / beta-aspartyl-peptidase: CPA52_10095.
* L-Asparagine <=> L-Aspartate. ATP + L-Aspartate + L-Glutamine + H2O <=> AMP + Diphosphate + L-Asparagine + L-Glutamate (R00578, EC 6.3.5.4). Catalysed by asparagine synthase (glutamine-hydrolysing): asnB (CPA52_07735).
* ITP <=> IDP. ITP + H2O <=> IDP + Orthophosphate (R00719, EC 3.6.1.73). Catalysed by inosine/xanthosine triphosphatase: CPA52_13245.
* ITP <=> IMP. ITP + H2O <=> IMP + Diphosphate (R00720, EC 3.6.1.66). Catalysed by XTP/dITP diphosphohydrolase: CPA52_02445; nucleoside triphosphate diphosphatase: CPA52_12010.
* Ethanol <=> Acetaldehyde. Ethanol + NADP+ <=> Acetaldehyde + NADPH + H+ (R00746, EC 1.1.1.2). Catalysed by alcohol dehydrogenase (NADP+): CPA52_04210.
* Ethanol <=> Acetaldehyde. Ethanol + NAD+ <=> Acetaldehyde + NADH + H+ (R00754, EC 1.1.1.1). Catalysed by S-(hydroxymethyl)glutathione dehydrogenase / alcohol dehydrogenase: CPA52_07450.
* ADP-ribose <=> D-Ribose 5-phosphate. ADP-ribose + H2O <=> AMP + D-Ribose 5-phosphate (R01054, EC 3.6.1.13, 3.6.1.-). Catalysed by ADP-ribose diphosphatase: CPA52_02530; ADP compounds hydrolase: CPA52_00750.
* 2-Oxosuccinamate <=> Oxaloacetate. 2-Oxosuccinamate + H2O <=> Oxaloacetate + Ammonia (R00348, EC 3.5.1.3). Catalysed by omega-amidase: CPA52_15560.
* D-Xylose <=> D-Xylonolactone. D-Xylose + NAD+ <=> D-Xylonolactone + NADH + H+ (R01429, EC 1.1.1.175). Catalysed by D-xylose 1-dehydrogenase: CPA52_01140.
* D-Xylose <=> D-Xylulose (R01432, EC 5.3.1.5). Catalysed by xylose isomerase: xylA.
* Cob(I)alamin <=> Cobamide coenzyme. ATP + Cob(I)alamin <=> Triphosphate + Cobamide coenzyme (R01492, EC 2.5.1.17). Catalysed by cob(I)alamin adenosyltransferase: cobO.
* Deoxycytidine <=> dCMP. dCMP + H2O <=> Deoxycytidine + Orthophosphate (R01664, EC 3.1.3.5, 3.1.3.-). Catalysed by 5'/3'-nucleotidase: CPA52_12275; pyrimidine 5'-nucleotidase: CPA52_13250; 5'-nucleotidase / UDP-sugar diphosphatase: CPA52_04450.
* Pyridoxal <=> Pyridoxamine. Pyridoxamine + H2O + Oxygen <=> Pyridoxal + Ammonia + Hydrogen peroxide (R01710, EC 1.4.3.5). Catalysed by pyridoxamine 5'-phosphate oxidase: pdxH.
* Pyridoxal <=> Pyridoxine. Pyridoxine + Oxygen <=> Pyridoxal + Hydrogen peroxide (R01711, EC 1.4.3.5). Catalysed by pyridoxamine 5'-phosphate oxidase: pdxH.
* (R)-S-Lactoylglutathione <=> (R)-Lactate. (R)-S-Lactoylglutathione + H2O <=> Glutathione + (R)-Lactate (R01736, EC 3.1.2.6). Catalysed by hydroxyacylglutathione hydrolase: gloB (CPA52_05505), CPA52_07520.
* O-Acetyl-L-homoserine <=> L-Homoserine. Acetyl-CoA + L-Homoserine <=> CoA + O-Acetyl-L-homoserine (R01776, EC 2.3.1.31). Catalysed by homoserine O-succinyltransferase/O-acetyltransferase: CPA52_04115.
* O-Acetyl-L-homoserine <=> L-Homocysteine. O-Acetyl-L-homoserine + Thiosulfate + Thioredoxin + H+ <=> L-Homocysteine + Sulfite + Thioredoxin disulfide + Acetate (R02026). Catalysed by cystathionine gamma-synthase: metB.
* N-Methylhistamine <=> Methylimidazole acetaldehyde. N-Methylhistamine + H2O + Oxygen <=> Methylimidazole acetaldehyde + Ammonia + Hydrogen peroxide (R04674, EC 1.4.3.4). Catalysed by monoamine oxidase: CPA52_06930.
* Arachidonate <=> Phosphatidylcholine. Phosphatidylcholine + H2O <=> 1-Acyl-sn-glycero-3-phosphocholine + Arachidonate (R01317, EC 3.1.1.4). Catalysed by phospholipase A1/A2: CPA52_01040.
* Nicotinamide-beta-riboside <=> Nicotinamide D-ribonucleotide. Nicotinamide D-ribonucleotide + H2O <=> Nicotinamide-beta-riboside + Orthophosphate (R02323, EC 3.1.3.5). Catalysed by 5'/3'-nucleotidase: CPA52_12275; 5'-nucleotidase / UDP-sugar diphosphatase: CPA52_04450.
* Nicotinamide D-ribonucleotide <=> NAD+. NAD+ + H2O <=> AMP + Nicotinamide D-ribonucleotide (R00103, EC 3.6.1.22, 3.6.1.9). Catalysed by NAD+ diphosphatase: CPA52_05680; nucleoside triphosphate diphosphatase: CPA52_12010.
* Nicotinamide D-ribonucleotide <=> NAD+. ATP + Nicotinamide D-ribonucleotide <=> Diphosphate + NAD+ (R00137, EC 2.7.7.18). Catalysed by nicotinate-nucleotide adenylyltransferase: CPA52_10925.
* Nicotinamide D-ribonucleotide <=> Nicotinate D-ribonucleotide. Nicotinamide D-ribonucleotide + H2O <=> Nicotinate D-ribonucleotide + Ammonia (R02322, EC 3.5.1.42). Catalysed by nicotinamide-nucleotide amidase: CPA52_12245.
* Deoxyuridine <=> dUMP. dUMP + H2O <=> Deoxyuridine + Orthophosphate (R02102, EC 3.1.3.5, 3.1.3.-). Catalysed by 5'/3'-nucleotidase: CPA52_12275; pyrimidine 5'-nucleotidase: CPA52_13250; 5'-nucleotidase / UDP-sugar diphosphatase: CPA52_04450.
* (R)-Lactaldehyde <=> Methylglyoxal. (R)-Lactaldehyde + NAD+ <=> Methylglyoxal + NADH + H+ (R02527, EC 1.1.1.79). Catalysed by glyoxylate/hydroxypyruvate reductase: CPA52_11530.
* (R)-S-Lactoylglutathione <=> Methylglyoxal. (R)-S-Lactoylglutathione <=> Glutathione + Methylglyoxal (R02530, EC 4.4.1.5). Catalysed by lactoylglutathione lyase: gloA (CPA52_08475), gloA (CPA52_10515).
* beta-D-Fructose 6-phosphate <=> alpha-D-Glucose 6-phosphate. alpha-D-Glucose 6-phosphate <=> beta-D-Fructose 6-phosphate (R02740, EC 5.3.1.9). Catalysed by glucose-6-phosphate isomerase: CPA52_10115.
* 2-Deoxy-D-ribose 5-phosphate <=> D-Glyceraldehyde 3-phosphate. 2-Deoxy-D-ribose 5-phosphate <=> D-Glyceraldehyde 3-phosphate + Acetaldehyde (R01066, EC 4.1.2.4). Catalysed by deoxyribose-phosphate aldolase: deoC (CPA52_01310).
* 3-Oxoacyl-[acyl-carrier protein] <=> (3R)-3-Hydroxyacyl-[acyl-carrier protein]. (3R)-3-Hydroxyacyl-[acyl-carrier protein] + NADP+ <=> 3-Oxoacyl-[acyl-carrier protein] + NADPH + H+ (R02767, EC 1.1.1.100). Catalysed by 3-oxoacyl-[acyl-carrier protein] reductase: fabG.
* (3R)-3-Hydroxyacyl-[acyl-carrier protein] <=> trans-2,3-Dehydroacyl-[acyl-carrier protein]. (3R)-3-Hydroxyacyl-[acyl-carrier protein] <=> trans-2,3-Dehydroacyl-[acyl-carrier protein] + H2O (R10208, EC 4.2.1.59). Catalysed by 3-hydroxyacyl-[acyl-carrier protein] dehydratase / trans-2-decenoyl-[acyl-carrier protein] isomerase: CPA52_07955; 3-hydroxyacyl-[acyl-carrier-protein] dehydratase: fabZ.
* UDP-N-acetylmuramoyl-L-alanine <=> UDP-N-acetylmuramoyl-L-alanyl-D-glutamate. ATP + UDP-N-acetylmuramoyl-L-alanine + D-Glutamate <=> ADP + Orthophosphate + UDP-N-acetylmuramoyl-L-alanyl-D-glutamate (R02783, EC 6.3.2.9). Catalysed by UDP-N-acetylmuramoylalanine--D-glutamate ligase: murD (CPA52_13295).
* UDP-N-acetylmuramoyl-L-alanyl-gamma-D-glutamyl-L-lysine <=> UDPMurNAc(oyl-L-Ala-D-gamma-Glu-L-Lys-D-Ala-D-Ala). ATP + UDP-N-acetylmuramoyl-L-alanyl-gamma-D-glutamyl-L-lysine + D-Alanyl-D-alanine <=> ADP + Orthophosphate + UDPMurNAc(oyl-L-Ala-D-gamma-Glu-L-Lys-D-Ala-D-Ala) (R04573, EC 6.3.2.10). Catalysed by UDP-N-acetylmuramoyl-tripeptide--D-alanyl-D-alanine ligase: murF.
* UDPMurNAc(oyl-L-Ala-D-gamma-Glu-L-Lys-D-Ala-D-Ala) <=> MurAc(oyl-L-Ala-D-gamma-Glu-L-Lys-D-Ala-D-Ala)-diphospho-undecaprenol. UDPMurNAc(oyl-L-Ala-D-gamma-Glu-L-Lys-D-Ala-D-Ala) + di-trans,poly-cis-Undecaprenyl phosphate <=> UMP + MurAc(oyl-L-Ala-D-gamma-Glu-L-Lys-D-Ala-D-Ala)-diphospho-undecaprenol (R05629, EC 2.7.8.13). Catalysed by phospho-N-acetylmuramoyl-pentapeptide-transferase: CPA52_13300.
* MurAc(oyl-L-Ala-D-gamma-Glu-L-Lys-D-Ala-D-Ala)-diphospho-undecaprenol <=> Undecaprenyl-diphospho-N-acetylmuramoyl-(N-acetylglucosamine)-L-alanyl-gamma-D-glutamyl-L-lysyl-D-alanyl-D-alanine. MurAc(oyl-L-Ala-D-gamma-Glu-L-Lys-D-Ala-D-Ala)-diphospho-undecaprenol + UDP-N-acetyl-alpha-D-glucosamine <=> Undecaprenyl-diphospho-N-acetylmuramoyl-(N-acetylglucosamine)-L-alanyl-gamma-D-glutamyl-L-lysyl-D-alanyl-D-alanine + UDP (R05662, EC 2.4.1.227). Catalysed by UDP-N-acetylglucosamine--N-acetylmuramyl-(pentapeptide) pyrophosphoryl-undecaprenol N-acetylglucosamine transferase: murG.
* XTP <=> Xanthosine 5'-phosphate. XTP + H2O <=> Xanthosine 5'-phosphate + Diphosphate (R02720, EC 3.6.1.66). Catalysed by XTP/dITP diphosphohydrolase: CPA52_02445.
* 5-Hydroxyindoleacetaldehyde <=> Serotonin. Serotonin + H2O + Oxygen <=> 5-Hydroxyindoleacetaldehyde + Ammonia + Hydrogen peroxide (R02908, EC 1.4.3.4). Catalysed by monoamine oxidase: CPA52_06930.
* Pantetheine <=> Pantetheine 4'-phosphate. ATP + Pantetheine <=> ADP + Pantetheine 4'-phosphate (R02971, EC 2.7.1.33). Catalysed by type III pantothenate kinase: CPA52_15515.
* Leukotriene B4 <=> Leukotriene A4. Leukotriene A4 + H2O <=> Leukotriene B4 (R03057, EC 3.3.2.6). Catalysed by leukotriene-A4 hydrolase: CPA52_15530.
* UDP-N-acetylmuramoyl-L-alanine <=> UDP-N-acetylmuramate. ATP + UDP-N-acetylmuramate + L-Alanine <=> ADP + Orthophosphate + UDP-N-acetylmuramoyl-L-alanine (R03193, EC 6.3.2.8). Catalysed by UDP-N-acetylmuramate--alanine ligase: CPA52_13280.
* O-Acetyl-L-homoserine <=> L-Cystathionine. O-Acetyl-L-homoserine + L-Cysteine <=> L-Cystathionine + Acetate (R03217, EC 2.5.1.48). Catalysed by cystathionine gamma-synthase: metB.
* 3'-AMP <=> Adenosine. 3'-AMP + H2O <=> Adenosine + Orthophosphate (R01562, EC 3.1.3.6). Catalysed by 5'/3'-nucleotidase: CPA52_12275.
* 3'-UMP <=> Uridine. 3'-UMP + H2O <=> Uridine + Orthophosphate (R01877, EC 3.1.3.6). Catalysed by 5'/3'-nucleotidase: CPA52_12275.
* Carbamate <=> Carbamoyl phosphate. ATP + Carbamate <=> ADP + Carbamoyl phosphate (R01395, EC 6.3.5.5). Catalysed by carbamoyl-phosphate synthase large subunit: carB; carbamoyl-phosphate synthase small subunit: CPA52_09660.
* L-Selenocysteine <=> L-Alanine + Hydrogen selenide. L-Selenocysteine + Reduced acceptor <=> Hydrogen selenide + L-Alanine + Acceptor (R03599, EC 4.4.1.16). Catalysed by cysteine desulfurase / selenocysteine lyase: CPA52_08730.
* Linoleate <=> Phosphatidylcholine. Phosphatidylcholine + H2O <=> 1-Acyl-sn-glycero-3-phosphocholine + Linoleate (R07064, EC 3.1.1.4). Catalysed by phospholipase A1/A2: CPA52_01040.
* Glutaminyl-tRNA <=> L-Glutamine. ATP + L-Glutamine + tRNA(Gln) <=> AMP + Diphosphate + Glutaminyl-tRNA (R03652, EC 6.1.1.18). Catalysed by glutaminyl-tRNA synthetase: CPA52_08675.
* Aminoacetone <=> Methylglyoxal. Aminoacetone + H2O + Oxygen <=> Methylglyoxal + Ammonia + Hydrogen peroxide (R02529, EC 1.4.3.4). Catalysed by monoamine oxidase: CPA52_06930.
* Phylloquinone <=> Phylloquinol. Phylloquinone + NADH + H+ <=> Phylloquinol + NAD+ (R03816, EC 1.6.5.2). Catalysed by NAD(P)H dehydrogenase (quinone): CPA52_10150.
* 3'-CMP <=> Cytidine. 3'-CMP + H2O <=> Cytidine + Orthophosphate (R02370, EC 3.1.3.6). Catalysed by 5'/3'-nucleotidase: CPA52_12275.
* 3-Hydroxyisovaleryl-CoA <=> 3-Methylcrotonyl-CoA. 3-Hydroxyisovaleryl-CoA <=> 3-Methylcrotonyl-CoA + H2O (R04137, EC 4.2.1.17). Catalysed by 3-hydroxyacyl-CoA dehydrogenase / enoyl-CoA hydratase / 3-hydroxybutyryl-CoA epimerase: CPA52_11195; 3-hydroxyacyl-CoA dehydrogenase / enoyl-CoA hydratase / 3-hydroxybutyryl-CoA epimerase / enoyl-CoA isomerase: CPA52_15970.
* alpha-D-Galactosyl-(1->4)-beta-D-galactosyl-(1->4)-beta-D-glucosyl-(1<->1)-ceramide <=> Lactosylceramide. alpha-D-Galactosyl-(1->4)-beta-D-galactosyl-(1->4)-beta-D-glucosyl-(1<->1)-ceramide + H2O <=> D-Galactose + Lactosylceramide (R03618, EC 3.2.1.22). Catalysed by alpha-galactosidase: CPA52_01130.
* (2S,3S)-3-Hydroxy-2-methylbutanoyl-CoA <=> 2-Methylacetoacetyl-CoA. (2S,3S)-3-Hydroxy-2-methylbutanoyl-CoA + NAD+ <=> 2-Methylacetoacetyl-CoA + NADH + H+ (R04203, EC 1.1.1.35). Catalysed by 3-hydroxyacyl-CoA dehydrogenase / enoyl-CoA hydratase / 3-hydroxybutyryl-CoA epimerase: CPA52_11195; 3-hydroxyacyl-CoA dehydrogenase / enoyl-CoA hydratase / 3-hydroxybutyryl-CoA epimerase / enoyl-CoA isomerase: CPA52_15970.
* (2S,3S)-3-Hydroxy-2-methylbutanoyl-CoA <=> 2-Methylbut-2-enoyl-CoA. (2S,3S)-3-Hydroxy-2-methylbutanoyl-CoA <=> 2-Methylbut-2-enoyl-CoA + H2O (R04204, EC 4.2.1.17). Catalysed by 3-hydroxyacyl-CoA dehydrogenase / enoyl-CoA hydratase / 3-hydroxybutyryl-CoA epimerase: CPA52_11195; 3-hydroxyacyl-CoA dehydrogenase / enoyl-CoA hydratase / 3-hydroxybutyryl-CoA epimerase / enoyl-CoA isomerase: CPA52_15970.
* 5-Hydroxykynurenamine <=> 4,6-Dihydroxyquinoline. 5-Hydroxykynurenamine + H2O + Oxygen <=> 4,6-Dihydroxyquinoline + Ammonia + Hydrogen peroxide + H2O (R04908, EC 1.4.3.4). Catalysed by monoamine oxidase: CPA52_06930.
* L-Selenocysteine <=> L-Selenocystathionine. O-Phosphorylhomoserine + L-Selenocysteine <=> L-Selenocystathionine + Orthophosphate (R04944, EC 2.5.1.48). Catalysed by cystathionine gamma-synthase: metB.
* L-Selenocystathionine <=> Selenohomocysteine. L-Selenocystathionine + H2O <=> Selenohomocysteine + Ammonia + Pyruvate (R04941, EC 4.4.1.13). Catalysed by cysteine-S-conjugate beta-lyase: CPA52_05685.
* Selenohomocysteine <=> L-Selenomethionine. Selenohomocysteine + 5-Methyltetrahydropteroyltri-L-glutamate <=> L-Selenomethionine + Tetrahydropteroyltri-L-glutamate (R09365, EC 2.1.1.13). Catalysed by 5-methyltetrahydrofolate--homocysteine methyltransferase: CPA52_04120, CPA52_04125.
* L-Selenomethionine <=> Methaneselenol. L-Selenomethionine + H2O <=> Methaneselenol + Ammonia + 2-Oxobutanoate (R04770, EC 4.4.1.11). Catalysed by methionine-gamma-lyase: megL.
* L-Selenomethionine <=> Selenomethionyl-tRNA(Met). ATP + L-Selenomethionine + tRNA(Met) <=> AMP + Diphosphate + Selenomethionyl-tRNA(Met) (R04773, EC 6.1.1.10). Catalysed by methionyl-tRNA synthetase: metG (CPA52_07100).
* L-Selenocysteine <=> L-Selenocystathionine. O-Succinyl-L-homoserine + L-Selenocysteine <=> L-Selenocystathionine + Succinate (R04946, EC 2.5.1.48). Catalysed by cystathionine gamma-synthase: metB.
* Guanosine 3'-phosphate <=> Guanosine. Guanosine 3'-phosphate + H2O <=> Guanosine + Orthophosphate (R02148, EC 3.1.3.6). Catalysed by 5'/3'-nucleotidase: CPA52_12275.
* trans-3-Chloroallyl aldehyde <=> trans-3-Chloro-2-propene-1-ol. trans-3-Chloro-2-propene-1-ol + NAD+ <=> trans-3-Chloroallyl aldehyde + NADH + H+ (R05233, EC 1.1.1.1). Catalysed by S-(hydroxymethyl)glutathione dehydrogenase / alcohol dehydrogenase: CPA52_07450.
* cis-3-Chloroallyl aldehyde <=> cis-3-Chloro-2-propene-1-ol. cis-3-Chloro-2-propene-1-ol + NAD+ <=> cis-3-Chloroallyl aldehyde + NADH + H+ (R05234, EC 1.1.1.1). Catalysed by S-(hydroxymethyl)glutathione dehydrogenase / alcohol dehydrogenase: CPA52_07450.
* Chloroacetic acid <=> Glycolate. Chloroacetic acid + H2O <=> Glycolate + Hydrochloric acid (R05287, EC 3.8.1.2). Catalysed by 2-haloacid dehalogenase: CPA52_06220.
* cis-2-Chloro-4-carboxymethylenebut-2-en-1,4-olide <=> 2-Chloromaleylacetate. cis-2-Chloro-4-carboxymethylenebut-2-en-1,4-olide + H2O <=> 2-Chloromaleylacetate (R05511, EC 3.1.1.45). Catalysed by carboxymethylenebutenolidase: CPA52_04355, CPA52_09625.
* Reduced riboflavin <=> Riboflavin. Reduced riboflavin + NADP+ <=> Riboflavin + NADPH + H+ (R05707, EC 1.5.1.41). Catalysed by NAD(P)H-flavin reductase: CPA52_00620.
* 1-(1-Alkenyl)-sn-glycero-3-phosphoethanolamine <=> O-1-Alk-1-enyl-2-acyl-sn-glycero-3-phosphoethanolamine. O-1-Alk-1-enyl-2-acyl-sn-glycero-3-phosphoethanolamine + H2O <=> 1-(1-Alkenyl)-sn-glycero-3-phosphoethanolamine + Carboxylate (R07379, EC 3.1.1.4). Catalysed by phospholipase A1/A2: CPA52_01040.
* 4-Fluoromuconolactone <=> 2-Maleylacetate. 4-Fluoromuconolactone + H2O <=> 2-Maleylacetate + Hydrofluoric acid (R08121, EC 3.1.1.45). Catalysed by carboxymethylenebutenolidase: CPA52_04355, CPA52_09625.
* Reduced riboflavin <=> Riboflavin. Reduced riboflavin + NAD+ <=> Riboflavin + NADH + H+ (R09750, EC 1.5.1.41). Catalysed by NAD(P)H-flavin reductase: CPA52_00620.
* Linamarin <=> Acetone cyanohydrin. Linamarin + H2O <=> Acetone cyanohydrin + beta-D-Glucose (R10040, EC 3.2.1.21). Catalysed by beta-glucosidase: CPA52_06755, CPA52_06905, CPA52_09210, CPA52_09230; beta-glucosidase: CPA52_06750, CPA52_06895.
* (S)-2-Aminobutanoate <=> 2-Oxobutanoate. (S)-2-Aminobutanoate + 2-Oxoglutarate <=> 2-Oxobutanoate + L-Glutamate (R10991, EC 2.6.1.42). Catalysed by branched-chain amino acid aminotransferase: CPA52_06855.
* (S)-2-Aminobutanoate <=> gamma-L-Glutamyl-L-2-aminobutyrate. ATP + L-Glutamate + (S)-2-Aminobutanoate <=> ADP + Orthophosphate + gamma-L-Glutamyl-L-2-aminobutyrate (R10993, EC 6.3.2.2). Catalysed by glutamate---cysteine ligase: CPA52_11395.
* gamma-L-Glutamyl-L-2-aminobutyrate <=> Ophthalmate. ATP + gamma-L-Glutamyl-L-2-aminobutyrate + Glycine <=> ADP + Orthophosphate + Ophthalmate (R10994, EC 6.3.2.3). Catalysed by glutathione synthase: CPA52_02490.
* H. pylori KDO2-lipid IVA <=> Stearoyl-KDO2-lipid IVA. Octadecanoyl-[acyl-carrier protein] + H. pylori KDO2-lipid IVA <=> Stearoyl-KDO2-lipid IVA + Acyl-carrier protein (R12193, EC 2.3.1.-). Catalysed by Kdo2-lipid IVA lauroyltransferase/acyltransferase: CPA52_02520.
* Acyl-[acyl-carrier protein] <=> Acyl phosphate. Acyl-[acyl-carrier protein] + Orthophosphate <=> Acyl phosphate + Acyl-carrier protein (R12240, EC 2.3.1.274). Catalysed by phosphate acyltransferase: CPA52_06325.
* Daidzin <=> Daidzein. Daidzin + H2O <=> Daidzein + beta-D-Glucose (R13051, EC 3.2.1.21). Catalysed by beta-glucosidase: CPA52_06755, CPA52_06905, CPA52_09210, CPA52_09230; beta-glucosidase: CPA52_06750, CPA52_06895.
* Acyl-[acyl-carrier protein] + Malonyl-[acyl-carrier protein] <=> 3-Oxoacyl-[acyl-carrier protein] + CO2 + Acyl-carrier protein (R02768, EC 2.3.1.179, 2.3.1.41). Catalysed by 3-oxoacyl-[acyl-carrier-protein] synthase I: CPA52_11260; 3-oxoacyl-[acyl-carrier-protein] synthase II: fabF.

Other genes on the map
* ccoN (CPA52_06170): cytochrome-c oxidase, cbb3-type subunit I [K00404; EC 7.1.1.9]
* ccoO (CPA52_06165): cytochrome-c oxidase, cbb3-type subunit II [K00405]
* CPA52_06155: cytochrome C oxidase Cbb3 [K00406]
* CPA52_06160: CcoQ/FixQ family Cbb3-type cytochrome c oxidase assembly chaperone [K00407]
* petA (CPA52_13430): ubiquinol-cytochrome c reductase iron-sulfur subunit [K00411; EC 7.1.1.8]
* CPA52_13425: cytochrome b [K00412]
* CPA52_13420: cytochrome c1 [K00413]
* CPA52_05170: cytochrome bd-I oxidase subunit CydX [K00424; EC 7.1.1.7]
* CPA52_15425: acyl-CoA desaturase [K00507; EC 1.14.19.1]
* CPA52_00070: F0F1 ATP synthase subunit A [K02108]
* CPA52_00080: F0F1 ATP synthase subunit B [K02109]
* CPA52_08065: hypothetical protein [K02109]
* CPA52_00075: ATP synthase subunit C [K02110]
* atpA (CPA52_00090): F0F1 ATP synthase subunit alpha [K02111; EC 7.1.2.2, 7.2.2.1]
* atpD (CPA52_00100): F0F1 ATP synthase subunit beta [K02112; EC 7.1.2.2, 7.2.2.1]
* CPA52_00085: F0F1 ATP synthase subunit delta [K02113]
* atpC (CPA52_00105): F0F1 ATP synthase subunit epsilon [K02114]
* CPA52_00095: F0F1 ATP synthase subunit gamma [K02115]
* CPA52_15320: cytochrome c oxidase assembly protein [K02258]
* ctaD (CPA52_15325): cytochrome c oxidase subunit I [K02274; EC 7.1.1.9]
* coxB (CPA52_15330): cytochrome c oxidase subunit II [K02275; EC 7.1.1.9]
* CPA52_15315: cytochrome c oxidase subunit 3 [K02276; EC 7.1.1.9]
* CPA52_13315: peptidoglycan glycosyltransferase FtsI [K03587; EC 3.4.16.4]
* mrcB (CPA52_03950): penicillin-binding protein 1B [K05365; EC 2.4.99.28, 3.4.16.4]
* CPA52_14365: penicillin-sensitive transpeptidase [K05366; EC 2.4.99.28, 3.4.16.4]
* mrdA (CPA52_10940): penicillin-binding protein 2 [K05515; EC 3.4.16.4]
* CPA52_10955: D-alanyl-D-alanine carboxypeptidase [K07258; EC 3.4.16.4]
* CPA52_01575: cytochrome C [K08738]
* CPA52_02780: penicillin binding protein PBP4B [K21469; EC 3.4.16.4]
* CPA52_06850: acyl-CoA desaturase [K22769; EC 1.14.19.-]
* CPA52_06845: hypothetical protein [K22770]

Modules complete in this genome
* Valine/isoleucine biosynthesis, pyruvate => valine / 2-oxobutanoate => isoleucine (M00019)
* Serine biosynthesis, glycerate-3P => serine (M00020)
* Cysteine biosynthesis, serine => cysteine (M00021)
* Tryptophan biosynthesis, chorismate => tryptophan (M00023)
* Riboflavin biosynthesis, plants and bacteria, GTP => riboflavin/FMN/FAD (M00125)
* Tetrahydrofolate biosynthesis, GTP => THF (M00126)
* Ornithine biosynthesis, glutamate => ornithine (M00028)
* De novo purine biosynthesis, PRPP + glutamine => IMP (M00048)
* Cytochrome c oxidase, cbb3-type (M00156)
* Leucine degradation, leucine => acetoacetate + acetyl-CoA (M00036)
* Polyamine biosynthesis, arginine => agmatine => putrescine => spermidine (M00133)
* CMP-KDO biosynthesis, ribulose-5P => CMP-KDO (M00063)
* Cytochrome bd ubiquinol oxidase (M00153)
* Histidine degradation, histidine => N-formiminoglutamate => glutamate (M00045)
* Succinate dehydrogenase, prokaryotes (M00149)
* Citrate cycle, first carbon oxidation, oxaloacetate => 2-oxoglutarate (M00010)
* Citrate cycle, second carbon oxidation, 2-oxoglutarate => oxaloacetate (M00011)
* Glycolysis, core module involving three-carbon compounds (M00002)
* Gluconeogenesis, oxaloacetate => fructose-6P (M00003)
* Pentose phosphate pathway (Pentose phosphate cycle) (M00004)
* PRPP biosynthesis, ribose-5P => PRPP (M00005)
* Pentose phosphate pathway, oxidative phase, glucose-6P => ribulose-5P (M00006)
* NAD biosynthesis, aspartate => quinolinate => NAD (M00115)
* Ubiquinone biosynthesis, prokaryotes, chorismate (+ polyprenyl-PP) => ubiquinol (M00117)
* Glutathione biosynthesis, glutamate => glutathione (M00118)
* Pentose phosphate pathway, non-oxidative phase, fructose-6P => ribose-5P (M00007)
* Entner-Doudoroff pathway, glucose-6P => glyceraldehyde-3P + pyruvate (M00008)
* Citrate cycle (TCA cycle, Krebs cycle) (M00009)
* Proline biosynthesis, glutamate => proline (M00015)
* Lysine biosynthesis, succinyl-DAP pathway, aspartate => lysine (M00016)
* Methionine biosynthesis, aspartate => homoserine => methionine (M00017)
* Threonine biosynthesis, aspartate => homoserine => threonine (M00018)
* Coenzyme A biosynthesis, pantothenate => CoA (M00120)
* Biotin biosynthesis, pimeloyl-ACP/CoA => biotin (M00123)
* Pyridoxal phosphate biosynthesis, erythrose-4P => pyridoxal-P (M00124)
* Assimilatory sulfate reduction, sulfate => H2S (M00176)
* Cytochrome bc1 complex respiratory unit (M00151)
* Cytochrome c oxidase, prokaryotes (M00155)
* UDP-Glc biosynthesis, Glc => UDP-Glc (M00549)
* Glycine cleavage system (M00621)
* Galactose degradation, Leloir pathway, galactose => alpha-D-glucose-1P (M00632)
* UDP-Gal biosynthesis, Gal => UDP-Gal (M00554)
* Isoleucine biosynthesis, threonine => 2-oxobutanoate => isoleucine (M00570)
* F-type ATPase, prokaryotes and chloroplasts (M00157)
* Phosphate acetyltransferase-acetate kinase pathway, acetyl-CoA => acetate (M00579)
* Leucine biosynthesis, 2-oxoisovalerate => 2-oxoisocaproate (M00432)
* Fatty acid biosynthesis, initiation (M00082)
* Fatty acid biosynthesis, elongation (M00083)
* Pyruvate oxidation, pyruvate => acetyl-CoA (M00307)
* beta-Oxidation (M00087)
* Phosphatidylethanolamine (PE) biosynthesis, PA => PS => PE (M00093)
* Arginine biosynthesis, ornithine => arginine (M00844)
* Siroheme biosynthesis, glutamyl-tRNA => siroheme (M00846)
* dTDP-L-Rha biosynthesis, Glc-1P => dTDP-L-Rha (M00793)
* Lipoic acid biosynthesis, plants and bacteria, octanoyl-ACP => dihydrolipoyl-E2/H (M00881)
* Molybdenum cofactor biosynthesis, GTP => molybdenum cofactor (M00880)
* UDP-L-FucNAc biosynthesis, UDP-GlcNAc => UDP-L-FucNAc (M00923)
* Proline degradation, proline => glutamate (M00970)
* UDP-GlcNAc biosynthesis, prokaryotes, Fru-6P => UDP-GlcNAc (M00909)
* UDP-MurNAc biosynthesis, Fru-6P => UDP-MurNAc (M00995)
* Methylcitrate cycle (M00982)

Related pathways
* Glycolysis / Gluconeogenesis; Citrate cycle (TCA cycle); Pentose phosphate pathway; Pentose and glucuronate interconversions; Fructose and mannose metabolism; Galactose metabolism; Fatty acid biosynthesis; Fatty acid degradation; Ubiquinone and other terpenoid-quinone biosynthesis; Oxidative phosphorylation; Arginine biosynthesis; Purine metabolism; Pyrimidine metabolism; Alanine, aspartate and glutamate metabolism; Glycine, serine and threonine metabolism; Monobactam biosynthesis; Cysteine and methionine metabolism; Valine, leucine and isoleucine degradation; Valine, leucine and isoleucine biosynthesis; Lysine biosynthesis; Lysine degradation; Arginine and proline metabolism; Carbapenem biosynthesis; Histidine metabolism; Tyrosine metabolism; Phenylalanine metabolism; Chlorocyclohexane and chlorobenzene degradation; Benzoate degradation; Fluorobenzoate degradation; Tryptophan metabolism; Phenylalanine, tyrosine and tryptophan biosynthesis; Novobiocin biosynthesis; beta-Alanine metabolism; Taurine and hypotaurine metabolism; Selenocompound metabolism; Cyanoamino acid metabolism; D-Amino acid metabolism; Glutathione metabolism; Starch and sucrose metabolism; Other glycan degradation; Amino sugar and nucleotide sugar metabolism; Streptomycin biosynthesis; Polyketide sugar unit biosynthesis; Acarbose and validamycin biosynthesis; Lipopolysaccharide biosynthesis; O-Antigen nucleotide sugar biosynthesis; Exopolysaccharide biosynthesis; Peptidoglycan biosynthesis; Teichoic acid biosynthesis; Glycerolipid metabolism; Inositol phosphate metabolism; Glycerophospholipid metabolism; Ether lipid metabolism; Arachidonic acid metabolism; alpha-Linolenic acid metabolism; Sphingolipid metabolism; Pyruvate metabolism; Toluene degradation; Chloroalkane and chloroalkene degradation; Naphthalene degradation; Glyoxylate and dicarboxylate metabolism; Nitrotoluene degradation; Propanoate metabolism; Butanoate metabolism; C5-Branched dibasic acid metabolism; One carbon pool by folate; Methane metabolism; Carbon fixation by Calvin cycle; Other carbon fixation pathways; Thiamine metabolism; Riboflavin metabolism; Vitamin B6 metabolism; Nicotinate and nicotinamide metabolism; Pantothenate and CoA biosynthesis; Biotin metabolism; Lipoic acid metabolism; Folate biosynthesis; Porphyrin metabolism; Terpenoid backbone biosynthesis; Pinene, camphor and geraniol degradation; Nitrogen metabolism; Sulfur metabolism; Caprolactam degradation; Degradation of flavonoids; Biosynthesis of various plant secondary metabolites; Biosynthesis of unsaturated fatty acids
